Hyphomicrobium-nitrativorans (paromita98/RECONSTRUCTION-OF-GENOME-SCALE-METABOLIC-MODEL): putrescine degradation IV
Organism: Hyphomicrobium nitrativorans
4 reactions and 5 genes.

1. 3-aminopropanal:NAD+ oxidoreductase, EC 1.2.1.3, 1.1.1.70
   2 H+ + NADH + beta-Alanine <-> H2O + NAD + 3-Aminopropanal  (cytosol)
   Genes: NC_022997_1_1481145_1479736 or NC_022997_1_2173845_2172439 or NC_022997_1_2432371_2430950 or NC_022997_1_2652127_2653641
   KEGG R00904; MetaNetX MNXR95748

2. Putrescine:oxygen oxidoreductase (deaminating), EC 1.4.3.22
   H2O + O2 + Putrescine -> H2O2 + NH3 + 4-Aminobutanal  (cytosol)
   KEGG R01151; MetaNetX MNXR103334

3. 4-aminobutanal:NAD+ 1-oxidoreductase, EC 1.2.1.3, 1.1.1.70
   H2O + NAD + 4-Aminobutanal -> 2 H+ + NADH + GABA  (cytosol)
   Genes: NC_022997_1_1481145_1479736 or NC_022997_1_2173845_2172439 or NC_022997_1_2432371_2430950 or NC_022997_1_2652127_2653641
   KEGG R02549; MetaNetX MNXR95191

4. 1-pyrroline dehydrogenase, EC 1.2.1.19, 1.5.1.35
   2 H2O + NAD + 1-Pyrroline -> 2 H+ + NADH + GABA  (cytosol)
   Genes: NC_022997_1_1481145_1479727 or NC_022997_1_2652127_2653641
   MetaNetX MNXR114986

Genes: NC_022997_1_1481145_1479736, NC_022997_1_2173845_2172439, NC_022997_1_2432371_2430950, NC_022997_1_2652127_2653641, NC_022997_1_1481145_1479727